Carbon metabolism - Moraxella haemolytica
KEGG pathway mhac01200
Organism: Moraxella haemolytica (Prokaryotes > Bacteria > other Gammaproteobacteria > Moraxella)
Genes are placed on KEGG's reference pathway by orthology. The organism may not use every step.
Class: Pathway map

Carbon metabolism is the most basic aspect of life. This map presents an overall view of central carbon metabolism, where the number of carbons is shown for each compound denoted by a circle, excluding a cofactor (CoA, CoM, THF, or THMPT) that is replaced by an asterisk. The map contains carbon utilization pathways of glycolysis (map00010), pentose phosphate pathway (map00030), and citrate cycle (map00020), and six known carbon fixation pathways (map00710 and map00720) as well as some pathways of methane metabolism (map00680). The six carbon fixation pathways are: (1) reductive pentose phosphate cycle (Calvin cycle) in plants and cyanobacteria that perform oxygenic photosynthesis, (2) reductive citrate cycle in photosynthetic green sulfur bacteria and some chemolithoautotrophs, (3) 3-hydroxypropionate bi-cycle in photosynthetic green nonsulfur bacteria, two variants of 4-hydroxybutyrate pathways in Crenarchaeota called (4) hydroxypropionate-hydroxybutyrate cycle and (5) dicarboxylate-hydroxybutyrate cycle, and (6) reductive acetyl-CoA pathway in methanogenic bacteria.

[Citrate cycle (TCA cycle, Krebs cycle) (module M00009, complete in this genome)]
(1) Acetyl-CoA + Oxaloacetate <=> Citrate. Citrate + CoA <=> Acetyl-CoA + H2O + Oxaloacetate (R00351, EC 2.3.3.1, 2.3.3.5). Catalysed by citrate synthase: gltA (LU276_00290); 2-methylcitrate synthase: prpC (LU276_02245).
(2) Citrate => Isocitrate. Citrate <=> cis-Aconitate + H2O (R01325, EC 4.2.1.3). Catalysed by aconitate hydratase 2 / 2-methylisocitrate dehydratase: LU276_07415. Then: Isocitrate <=> cis-Aconitate + H2O (R01900, EC 4.2.1.3). Catalysed by aconitate hydratase 2 / 2-methylisocitrate dehydratase: LU276_07415. Alternatively: Citrate <=> Isocitrate (R01324, EC 4.2.1.3). Catalysed by aconitate hydratase 2 / 2-methylisocitrate dehydratase: LU276_07415.
(3) Isocitrate => 2-Oxoglutarate. Isocitrate + NADP+ <=> Oxalosuccinate + NADPH + H+ (R01899, EC 1.1.1.42). Catalysed by isocitrate dehydrogenase: LU276_07330. Then: Oxalosuccinate <=> 2-Oxoglutarate + CO2 (R00268, EC 1.1.1.42). Catalysed by isocitrate dehydrogenase: LU276_07330. Alternatively: Isocitrate + NADP+ <=> 2-Oxoglutarate + CO2 + NADPH + H+ (R00267, EC 1.1.1.42). Catalysed by isocitrate dehydrogenase: LU276_07330.
(4) 2-Oxoglutarate + Enzyme N6-(lipoyl)lysine => [Dihydrolipoyllysine-residue succinyltransferase] S-succinyldihydrolipoyllysine. 2-Oxoglutarate + Thiamin diphosphate <=> 3-Carboxy-1-hydroxypropyl-ThPP + CO2 (R00621, EC 1.2.4.2). Catalysed by 2-oxoglutarate dehydrogenase E1 component: LU276_00315. Then: 3-Carboxy-1-hydroxypropyl-ThPP + Enzyme N6-(lipoyl)lysine <=> [Dihydrolipoyllysine-residue succinyltransferase] S-succinyldihydrolipoyllysine + Thiamin diphosphate (R03316, EC 1.2.4.2). Catalysed by 2-oxoglutarate dehydrogenase E1 component: LU276_00315. Alternatively: 2-Oxoglutarate + Enzyme N6-(lipoyl)lysine <=> [Dihydrolipoyllysine-residue succinyltransferase] S-succinyldihydrolipoyllysine + CO2 (R01700, EC 1.2.4.2). Catalysed by 2-oxoglutarate dehydrogenase E1 component: LU276_00315.
(5) [Dihydrolipoyllysine-residue succinyltransferase] S-succinyldihydrolipoyllysine => Succinyl-CoA + Enzyme N6-(dihydrolipoyl)lysine. Succinyl-CoA + Enzyme N6-(dihydrolipoyl)lysine <=> CoA + [Dihydrolipoyllysine-residue succinyltransferase] S-succinyldihydrolipoyllysine (R02570, EC 2.3.1.61). Catalysed by 2-oxoglutarate dehydrogenase E2 component (dihydrolipoamide succinyltransferase): odhB (LU276_00320).
(6) Enzyme N6-(dihydrolipoyl)lysine => Enzyme N6-(lipoyl)lysine. Enzyme N6-(dihydrolipoyl)lysine + NAD+ <=> Enzyme N6-(lipoyl)lysine + NADH + H+ (R07618, EC 1.8.1.4). Catalysed by dihydrolipoyl dehydrogenase: lpdA (LU276_00325).
(7) Succinyl-CoA <=> Succinate. Succinyl-CoA + Acetate <=> Acetyl-CoA + Succinate (R10343, EC 2.8.3.18). Catalysed by succinyl-CoA:acetate CoA-transferase: LU276_03295.
(8) Succinate <=> Fumarate. Quinone + Succinate <=> Hydroquinone + Fumarate (R02164, EC 1.3.5.1). Catalysed by succinate dehydrogenase flavoprotein subunit: sdhA (LU276_00305); succinate dehydrogenase iron-sulfur subunit: LU276_00310; succinate dehydrogenase cytochrome b subunit: sdhC (LU276_00295); succinate dehydrogenase membrane anchor subunit: sdhD (LU276_00300).
(9) Fumarate <=> (S)-Malate. (S)-Malate <=> Fumarate + H2O (R01082, EC 4.2.1.2). Catalysed by fumarate hydratase, class I: LU276_08765; fumarate hydratase, class II: fumC (LU276_05070).
(10) (S)-Malate <=> Oxaloacetate. (S)-Malate + NAD+ <=> Oxaloacetate + NADH + H+ (R00342, EC 1.1.1.37). Catalysed by malate dehydrogenase: LU276_07140.

[Methylcitrate cycle (module M00982, complete in this genome)]
(1) Oxaloacetate + Propanoyl-CoA <=> 2-Methylcitrate. 2-Methylcitrate + CoA <=> Propanoyl-CoA + Oxaloacetate + H2O (R00931, EC 2.3.3.5). Catalysed by 2-methylcitrate synthase: prpC.
(2) 2-Methylcitrate => 2-Methyl-trans-aconitate. 2-Methylcitrate <=> 2-Methyl-trans-aconitate + H2O (R11263, EC 4.2.1.117). Catalysed by 2-methylcitrate dehydratase (2-methyl-trans-aconitate forming): acnD (LU276_02240).
(3) 2-Methyl-trans-aconitate <=> (Z)-But-2-ene-1,2,3-tricarboxylate (R11264, EC 5.3.3.-). Catalysed by 2-methylaconitate isomerase: prpF (LU276_02220).
(4) (Z)-But-2-ene-1,2,3-tricarboxylate <=> (2S,3R)-3-Hydroxybutane-1,2,3-tricarboxylate. (2S,3R)-3-Hydroxybutane-1,2,3-tricarboxylate <=> (Z)-But-2-ene-1,2,3-tricarboxylate + H2O (R04425, EC 4.2.1.99). Catalysed by aconitate hydratase 2 / 2-methylisocitrate dehydratase: LU276_07415.
(5) (2S,3R)-3-Hydroxybutane-1,2,3-tricarboxylate <=> Succinate. (2S,3R)-3-Hydroxybutane-1,2,3-tricarboxylate <=> Pyruvate + Succinate (R00409, EC 4.1.3.30). Catalysed by isocitrate/methylisocitrate lyase: LU276_08090; methylisocitrate lyase: prpB (LU276_02260).
(6) Succinate <=> Fumarate. Reaction R02164 (sdhA, LU276_00310, sdhC, sdhD), as in step 8 of module M00009.
(7) Fumarate <=> (S)-Malate. Reaction R01082 (LU276_08765, fumC), as in step 9 of module M00009.
(8) (S)-Malate <=> Oxaloacetate. Reaction R00342 (LU276_07140), as in step 10 of module M00009.

[Glyoxylate cycle (module M00012, complete in this genome)]
(1) Acetyl-CoA + Oxaloacetate <=> Citrate. Reaction R00351 (gltA, prpC), as in step 1 of module M00009.
(2) Citrate => cis-Aconitate. Reaction R01325 (LU276_07415), as in step 2 of module M00009.
(3) cis-Aconitate => Isocitrate. Reaction R01900 (LU276_07415), as in step 2 of module M00009.
(4) Isocitrate => Glyoxylate. Isocitrate <=> Succinate + Glyoxylate (R00479, EC 4.1.3.1). Catalysed by isocitrate/methylisocitrate lyase: LU276_08090.
(5) Acetyl-CoA + Glyoxylate <=> (S)-Malate. (S)-Malate + CoA <=> Acetyl-CoA + H2O + Glyoxylate (R00472, EC 2.3.3.9). Catalysed by malate synthase: LU276_08085.
(6) (S)-Malate <=> Oxaloacetate. Reaction R00342 (LU276_07140), as in step 10 of module M00009.

[Glycine cleavage system (module M00621, complete in this genome)]
(1) Glycine + Lipoylprotein <=> [Protein]-S8-aminomethyldihydrolipoyllysine + CO2 (R03425, EC 1.4.4.2). Catalysed by glycine cleavage system P protein (glycine dehydrogenase): gcvP (LU276_03370).
(2) [Protein]-S8-aminomethyldihydrolipoyllysine + Tetrahydrofolate <=> Dihydrolipoylprotein + 5,10-Methylenetetrahydrofolate + Ammonia (R04125, EC 2.1.2.10). Catalysed by glycine cleavage system T protein (aminomethyltransferase): gcvT (LU276_03385).
(3) Dihydrolipoylprotein => Lipoylprotein. Dihydrolipoylprotein + NAD+ <=> Lipoylprotein + NADH + H+ (R03815, EC 1.8.1.4). Catalysed by dihydrolipoyl dehydrogenase: lpdA.
(4) From the substrate of step 2: Glycine + Tetrahydrofolate => Ammonia + 5,10-Methylenetetrahydrofolate. Glycine + Tetrahydrofolate + NAD+ <=> 5,10-Methylenetetrahydrofolate + Ammonia + CO2 + NADH + H+ (R01221, EC 1.4.1.27). Catalysed by glycine cleavage system P protein (glycine dehydrogenase): gcvP; dihydrolipoyl dehydrogenase: lpdA; glycine cleavage system T protein (aminomethyltransferase): gcvT; glycine cleavage system H protein: gcvH (LU276_03375).

[Serine biosynthesis, glycerate-3P => serine (module M00020, complete in this genome)]
(1) 3-Phospho-D-glycerate => 3-Phosphonooxypyruvate. 3-Phospho-D-glycerate + NAD+ <=> 3-Phosphonooxypyruvate + NADH + H+ (R01513, EC 1.1.1.95). Catalysed by D-3-phosphoglycerate dehydrogenase / 2-oxoglutarate reductase: serA (LU276_01320).
(2) 3-Phosphonooxypyruvate => O-Phospho-L-serine. O-Phospho-L-serine + 2-Oxoglutarate <=> 3-Phosphonooxypyruvate + L-Glutamate (R04173, EC 2.6.1.52). Catalysed by phosphoserine aminotransferase: serC (LU276_04630).
(3) O-Phospho-L-serine => L-Serine. O-Phospho-L-serine + H2O <=> L-Serine + Orthophosphate (R00582, EC 3.1.3.3). Catalysed by phosphoserine phosphatase: serB (LU276_02430).

[Cysteine biosynthesis, serine => cysteine (module M00021, complete in this genome)]
(1) L-Serine => O-Acetyl-L-serine. L-Serine + Acetyl-CoA <=> O-Acetyl-L-serine + CoA (R00586, EC 2.3.1.30). Catalysed by serine O-acetyltransferase: cysE (LU276_03650).
(2) O-Acetyl-L-serine + Hydrogen sulfide => L-Cysteine. O-Acetyl-L-serine + Hydrogen sulfide <=> L-Cysteine + Acetate (R00897, EC 2.5.1.47). Catalysed by cysteine synthase: cysK (LU276_09450).

[Phosphate acetyltransferase-acetate kinase pathway, acetyl-CoA => acetate (module M00579, complete in this genome)]
(1) Acetyl-CoA <=> Acetyl phosphate. Acetyl-CoA + Orthophosphate <=> CoA + Acetyl phosphate (R00230, EC 2.3.1.8). Catalysed by phosphate acetyltransferase: pta (LU276_01845).
(2) Acetyl phosphate <=> Acetate. ATP + Acetate <=> ADP + Acetyl phosphate (R00315, EC 2.7.2.1). Catalysed by acetate kinase: LU276_01840.

[Reductive pentose phosphate cycle (Calvin cycle) (module M00165, partly present)]
(1) CO2 + D-Ribulose 1,5-bisphosphate => 3-Phospho-D-glycerate. Reaction R00024. No gene is listed for this step.
(2) 3-Phospho-D-glycerate <=> 3-Phospho-D-glyceroyl phosphate. ATP + 3-Phospho-D-glycerate <=> ADP + 3-Phospho-D-glyceroyl phosphate (R01512, EC 2.7.2.3). Catalysed by phosphoglycerate kinase: LU276_04535.
(3) 3-Phospho-D-glyceroyl phosphate <=> D-Glyceraldehyde 3-phosphate. D-Glyceraldehyde 3-phosphate + Orthophosphate + NAD+ <=> 3-Phospho-D-glyceroyl phosphate + NADH + H+ (R01061, EC 1.2.1.12). Catalysed by glyceraldehyde 3-phosphate dehydrogenase (phosphorylating): LU276_05680, LU276_07040.
(4) D-Glyceraldehyde 3-phosphate <=> Glycerone phosphate (R01015, EC 5.3.1.1). Catalysed by triosephosphate isomerase (TIM): tpiA (LU276_08990).
(5) D-Glyceraldehyde 3-phosphate + Glycerone phosphate <=> D-Fructose 1,6-bisphosphate. D-Fructose 1,6-bisphosphate <=> Glycerone phosphate + D-Glyceraldehyde 3-phosphate (R01068, EC 4.1.2.13). Catalysed by fructose-bisphosphate aldolase, class II: fba (LU276_04545).
(6) D-Fructose 1,6-bisphosphate => D-Fructose 6-phosphate. D-Fructose 1,6-bisphosphate + H2O <=> D-Fructose 6-phosphate + Orthophosphate (R00762, EC 3.1.3.11). Catalysed by fructose-1,6-bisphosphatase I: LU276_01060.
(7) D-Fructose 6-phosphate + D-Glyceraldehyde 3-phosphate <=> D-Erythrose 4-phosphate + D-Xylulose 5-phosphate (R01067, EC 2.2.1.1). Catalysed by transketolase: tkt (LU276_07050).
(8) D-Erythrose 4-phosphate + Glycerone phosphate => Sedoheptulose 1,7-bisphosphate. Sedoheptulose 1,7-bisphosphate <=> Glycerone phosphate + D-Erythrose 4-phosphate (R01829, EC 4.1.2.13). Catalysed by fructose-bisphosphate aldolase, class II: fba.
(9) From the product of step 7: D-Erythrose 4-phosphate + D-Fructose 6-phosphate <=> Sedoheptulose 7-phosphate + D-Glyceraldehyde 3-phosphate. Reaction R08575. No gene is listed for this step.
(10) From the product of step 8: Sedoheptulose 1,7-bisphosphate => Sedoheptulose 7-phosphate. Reaction R01845. No gene is listed for this step.
(11) Sedoheptulose 7-phosphate + D-Glyceraldehyde 3-phosphate <=> D-Ribose 5-phosphate + D-Xylulose 5-phosphate (R01641, EC 2.2.1.1). Catalysed by transketolase: tkt.
(12) D-Ribose 5-phosphate <=> D-Ribulose 5-phosphate (R01056, EC 5.3.1.6). Catalysed by ribose 5-phosphate isomerase A: rpiA (LU276_05000).
(13) From the product of step 11: D-Xylulose 5-phosphate <=> D-Ribulose 5-phosphate. D-Ribulose 5-phosphate <=> D-Xylulose 5-phosphate (R01529, EC 5.1.3.1). Catalysed by ribulose-phosphate 3-epimerase: rpe (LU276_04485).
(14) D-Ribulose 5-phosphate => D-Ribulose 1,5-bisphosphate. Reaction R01523. No gene is listed for this step.

[Glycolysis (Embden-Meyerhof pathway), glucose => pyruvate (module M00001, partly present)]
(1) alpha-D-Glucose => alpha-D-Glucose 6-phosphate. Reaction R01786 or R02189 or R09085. No gene is listed for this step.
(2) alpha-D-Glucose 6-phosphate <=> D-Fructose 6-phosphate (R13199, EC 5.3.1.9). Catalysed by glucose-6-phosphate isomerase: pgi (LU276_00340).
(3) D-Fructose 6-phosphate => D-Fructose 1,6-bisphosphate. Reaction R00756 or R05805. No gene is listed for this step.
(4) D-Fructose 1,6-bisphosphate <=> Glycerone phosphate + D-Glyceraldehyde 3-phosphate. Reaction R01068 (fba), as in step 5 of module M00165.
(5) Glycerone phosphate <=> D-Glyceraldehyde 3-phosphate. Reaction R01015 (tpiA), as in step 4 of module M00165.
(6) D-Glyceraldehyde 3-phosphate <=> 3-Phospho-D-glyceroyl phosphate. Reaction R01061 (LU276_05680, LU276_07040), as in step 3 of module M00165.
(7) 3-Phospho-D-glyceroyl phosphate <=> 3-Phospho-D-glycerate. Reaction R01512 (LU276_04535), as in step 2 of module M00165.
(8) 3-Phospho-D-glycerate <=> 2-Phospho-D-glycerate. 2-Phospho-D-glycerate <=> 3-Phospho-D-glycerate (R01518, EC 5.4.2.12). Catalysed by 2,3-bisphosphoglycerate-independent phosphoglycerate mutase: gpmI (LU276_05280).
(9) 2-Phospho-D-glycerate <=> Phosphoenolpyruvate. 2-Phospho-D-glycerate <=> Phosphoenolpyruvate + H2O (R00658, EC 4.2.1.11). Catalysed by enolase 1/2/3: eno (LU276_06890).
(10) Phosphoenolpyruvate => Pyruvate. Reaction R00200. No gene is listed for this step.

[Further reactions]
- Acetyl-CoA => Malonyl-CoA. ATP + Acetyl-CoA + HCO3- <=> ADP + Orthophosphate + Malonyl-CoA (R00742, EC 6.4.1.2). Catalysed by acetyl-CoA carboxylase, biotin carboxylase subunit: accC (LU276_04770); acetyl-CoA carboxylase carboxyl transferase subunit alpha: LU276_08625; acetyl-CoA carboxylase carboxyl transferase subunit beta: accD (LU276_06980); acetyl-CoA carboxylase biotin carboxyl carrier protein: accB (LU276_04775).
- 3-Hydroxypropionyl-CoA => Propenoyl-CoA. 3-Hydroxypropionyl-CoA <=> Propenoyl-CoA + H2O (R03045, EC 4.2.1.17). Catalysed by 3-hydroxyacyl-CoA dehydrogenase / enoyl-CoA hydratase / 3-hydroxybutyryl-CoA epimerase / enoyl-CoA isomerase: fadB (LU276_00395).
- Crotonoyl-CoA <=> (S)-3-Hydroxybutanoyl-CoA. (S)-3-Hydroxybutanoyl-CoA <=> Crotonoyl-CoA + H2O (R03026, EC 4.2.1.17). Catalysed by 3-hydroxyacyl-CoA dehydrogenase / enoyl-CoA hydratase / 3-hydroxybutyryl-CoA epimerase / enoyl-CoA isomerase: fadB.
- (S)-3-Hydroxybutanoyl-CoA <=> Acetoacetyl-CoA. (S)-3-Hydroxybutanoyl-CoA + NAD+ <=> Acetoacetyl-CoA + NADH + H+ (R01975, EC 1.1.1.35). Catalysed by 3-hydroxyacyl-CoA dehydrogenase / enoyl-CoA hydratase / 3-hydroxybutyryl-CoA epimerase / enoyl-CoA isomerase: fadB.
- Acetoacetyl-CoA <=> Acetyl-CoA. 2 Acetyl-CoA <=> CoA + Acetoacetyl-CoA (R00238, EC 2.3.1.9). Catalysed by acetyl-CoA C-acetyltransferase: LU276_03300.
- Pyruvate => Phosphoenolpyruvate. ATP + Pyruvate + H2O <=> AMP + Phosphoenolpyruvate + Orthophosphate (R00199, EC 2.7.9.2). Catalysed by pyruvate, water dikinase: ppsA (LU276_03470).
- Hydrogen peroxide => Oxygen. 2 Hydrogen peroxide <=> Oxygen + 2 H2O (R00009, EC 1.11.1.6). Catalysed by catalase: LU276_07680.
- Glycine => L-Serine. 5,10-Methylenetetrahydrofolate + Glycine + H2O <=> Tetrahydrofolate + L-Serine (R00945, EC 2.1.2.1). Catalysed by glycine hydroxymethyltransferase: LU276_08100.
- Hydroxypyruvate => D-Glycerate. D-Glycerate + NAD+ <=> Hydroxypyruvate + NADH + H+ (R01388, EC 1.1.1.29). Catalysed by glycerate dehydrogenase: LU276_01400.
- 10-Formyltetrahydrofolate => 5,10-Methenyltetrahydrofolate. 5,10-Methenyltetrahydrofolate + H2O <=> 10-Formyltetrahydrofolate + H+ (R01655, EC 3.5.4.9). Catalysed by methylenetetrahydrofolate dehydrogenase (NADP+) / methenyltetrahydrofolate cyclohydrolase: folD (LU276_03595).
- 5,10-Methenyltetrahydrofolate => 5,10-Methylenetetrahydrofolate. 5,10-Methylenetetrahydrofolate + NADP+ <=> 5,10-Methenyltetrahydrofolate + NADPH (R01220, EC 1.5.1.5). Catalysed by methylenetetrahydrofolate dehydrogenase (NADP+) / methenyltetrahydrofolate cyclohydrolase: folD.
- (S)-Malate <=> Pyruvate + CO2. (S)-Malate + NADP+ <=> Pyruvate + CO2 + NADPH + H+ (R00216, EC 1.1.1.40). Catalysed by malate dehydrogenase (oxaloacetate-decarboxylating)(NADP+): LU276_07305.
- D-Ribose 5-phosphate <=> 5-Phospho-alpha-D-ribose 1-diphosphate. ATP + D-Ribose 5-phosphate <=> AMP + 5-Phospho-alpha-D-ribose 1-diphosphate (R01049, EC 2.7.6.1). Catalysed by ribose-phosphate pyrophosphokinase: LU276_08460.
- Pyruvate => Acetyl-CoA. Pyruvate + CoA + NAD+ <=> Acetyl-CoA + CO2 + NADH + H+ (R00209, EC 1.2.1.104). Catalysed by pyruvate dehydrogenase E1 component: aceE (LU276_04855); dihydrolipoyl dehydrogenase: lpdA; pyruvate dehydrogenase E2 component (dihydrolipoyllysine-residue acetyltransferase): LU276_04850.
- 2-Oxoglutarate => Succinyl-CoA. 2-Oxoglutarate + CoA + NAD+ <=> Succinyl-CoA + CO2 + NADH + H+ (R08549, EC 1.2.1.105). Catalysed by 2-oxoglutarate dehydrogenase E1 component: LU276_00315; dihydrolipoyl dehydrogenase: lpdA; 2-oxoglutarate dehydrogenase E2 component (dihydrolipoamide succinyltransferase): odhB.
- alpha-D-Glucose 6-phosphate <=> beta-D-Fructose 6-phosphate (R02740, EC 5.3.1.9). Catalysed by glucose-6-phosphate isomerase: pgi.
- L-Serine => Ammonia + Pyruvate. L-Serine <=> Pyruvate + Ammonia (R00220, EC 4.3.1.17, 4.3.1.19). Catalysed by L-serine dehydratase: LU276_04875; threonine dehydratase: ilvA (LU276_03020).

[Modules complete in this genome]
- Serine biosynthesis, glycerate-3P => serine (M00020)
- Cysteine biosynthesis, serine => cysteine (M00021)
- Citrate cycle, first carbon oxidation, oxaloacetate => 2-oxoglutarate (M00010)
- Citrate cycle, second carbon oxidation, 2-oxoglutarate => oxaloacetate (M00011)
- Glyoxylate cycle (M00012)
- PRPP biosynthesis, ribose-5P => PRPP (M00005)
- Citrate cycle (TCA cycle, Krebs cycle) (M00009)
- Glycine cleavage system (M00621)
- Phosphate acetyltransferase-acetate kinase pathway, acetyl-CoA => acetate (M00579)
- Pyruvate oxidation, pyruvate => acetyl-CoA (M00307)
- Methylcitrate cycle (M00982)
